# Nitrogen cycle - Sphingomonas sediminicola
KEGG pathway ssed01310
Organism: Sphingomonas sediminicola (Prokaryotes > Bacteria > Alphaproteobacteria > Sphingomonas)
Derived from the reference map by orthology, which does not show that the pathway is active here.
Class: Pathway map

Reactions
* Nitrate => Nitrite. Nitrite + Acceptor + H2O <=> Nitrate + Reduced acceptor (R00798, EC 1.7.99.-). Catalysed by nitrate reductase / nitrite oxidoreductase, beta subunit: narH (H9L14_00610); nitrate reductase gamma subunit: narI (H9L14_00600).
* Nitrate => Nitrite. Nitrate + Hydroquinone <=> Nitrite + Quinone + H2O (R09497, EC 1.7.5.1). Catalysed by nitrate reductase / nitrite oxidoreductase, beta subunit: narH; nitrate reductase gamma subunit: narI.
